One subsystem of MAG1 (Sahak212/metabolic_models), a genome-scale metabolic model of an organism or community that the file does not name: 11 reactions and 6 genes.

1. GTP 7,8-8,9-dihydrolase (diphosphate-forming), EC 3.5.4.25
   3 H2O + GTP -> 3 H+ + Formate + PPi + 2,5-Diamino-6-(5'-phosphoribosylamino)-4-pyrimidineone  (cytosol)
   KEGG R00425; MetaNetX MNXR100455

2. 2,5-Diamino-6-hydroxy-4-(5-phosphoribosylamino)-pyrimidine 2-aminohydrolase, EC 3.5.4.26
   H+ + H2O + 2,5-Diamino-6-(5'-phosphoribosylamino)-4-pyrimidineone -> NH3 + 5-Amino-6--5-phosphoribosylaminouracil  (cytosol)
   Genes: gnl_Prokka_MAG1_2_1924713_1925690
   KEGG R03459; MetaNetX MNXR97435

3. 2,5-diamino-6-(5-phospho-D-ribitylamino)pyrimidin-4(3H)-one:NAD+ 1'-oxidoreductase, EC 1.1.1.302
   H+ + NADH + 2,5-Diamino-6-(5'-phosphoribosylamino)-4-pyrimidineone <-> NAD + 2,5-diamino-6-ribitylamino-4(3H)-pyrimidinone 5'-phosphate  (cytosol)
   Genes: gnl_Prokka_MAG1_2_1505801_1505175
   KEGG R09375; MetaNetX MNXR112803

4. 2,5-diamino-6-(5-phospho-D-ribitylamino)pyrimidin-4(3H)-one:NADP+ 1'-oxidoreductase, EC 1.1.1.302
   H+ + NADPH + 2,5-Diamino-6-(5'-phosphoribosylamino)-4-pyrimidineone <-> NADP + 2,5-diamino-6-ribitylamino-4(3H)-pyrimidinone 5'-phosphate  (cytosol)
   Genes: gnl_Prokka_MAG1_2_1505801_1505175
   KEGG R09376; MetaNetX MNXR112804

5. 2,5-diamino-6-ribitylamino-4(3H)-pyrimidinone 5'-phosphate deaminase, EC 3.5.4.26
   H+ + H2O + 2,5-diamino-6-ribitylamino-4(3H)-pyrimidinone 5'-phosphate -> NH3 + 5-Amino-6--5-phosphoribitylaminouracil  (cytosol)
   Genes: gnl_Prokka_MAG1_2_1924713_1925690
   KEGG R09377; MetaNetX MNXR112805

6. pyrimidine phosphatase, EC 3.1.3.104
   H2O + 5-Amino-6--5-phosphoribitylaminouracil -> 4--1-D-Ribitylamino-5-aminouracil + Phosphate  (cytosol)
   KEGG R07280; MetaNetX MNXR96145

7. 5-amino-6-(D-ribitylamino)uracil butanedionetransferase, EC 2.5.1.78
   4--1-D-Ribitylamino-5-aminouracil + 3-4-dihydroxy-2-butanone4-phosphate <-> H+ + 2 H2O + 6-7-Dimethyl-8--1-D-ribityllumazine + Phosphate  (cytosol)
   Genes: gnl_Prokka_MAG1_2_1263780_1263385
   KEGG R04457; MetaNetX MNXR97501

8. 6,7-Dimethyl-8-(1-D-ribityl)lumazine:6,7-dimethyl-8-(1-D-ribityl)lumazine 2,3-butanediyltransferase, EC 2.5.1.9
   H+ + 2 6-7-Dimethyl-8--1-D-ribityllumazine -> Riboflavin + 4--1-D-Ribitylamino-5-aminouracil  (cytosol)
   Genes: gnl_Prokka_MAG1_2_1264305_1263853
   KEGG R00066; MetaNetX MNXR103430

9. ATP:riboflavin 5'-phosphotransferase, EC 2.7.1.26
   Riboflavin + ATP -> H+ + ADP + FMN  (cytosol)
   KEGG R00549; MetaNetX MNXR103429

10. ATP:FMN adenylyltransferase, EC 2.7.7.2
   ATP + FMN <-> PPi + FAD  (cytosol)
   Genes: gnl_Prokka_MAG1_2_1310506_1310949
   KEGG R00161; MetaNetX MNXR95501

11. D-ribulose 5-phosphate formate-lyase (L-3,4-dihydroxybutan-2-one 4-phosphate-forming), EC 4.1.99.12
   D-Ribulose5-phosphate -> H+ + Formate + 3-4-dihydroxy-2-butanone4-phosphate  (cytosol)
   Genes: gnl_Prokka_MAG1_2_894228_894878
   KEGG R07281; MetaNetX MNXR97178

Genes: gnl_Prokka_MAG1_2_1264305_1263853, gnl_Prokka_MAG1_2_1310506_1310949, gnl_Prokka_MAG1_2_1924713_1925690, gnl_Prokka_MAG1_2_1263780_1263385, gnl_Prokka_MAG1_2_894228_894878, gnl_Prokka_MAG1_2_1505801_1505175

Subsystem: flavin biosynthesis III (fungi)